# Cardiolipin Biosynthesis CL(16:0/a-17:0/22:0/a-25:0) (SMP0208390)

Organism: Homo sapiens
Category: Metabolite Pathway / Metabolic

## Summary
Cardiolipin (CL) is an important component of the inner mitochondrial membrane where it constitutes about 20% of the total lipid composition. It is essential for the optimal function of numerous enzymes that are involved in mitochondrial energy metabolism (Wikipedia). Cardiolipin biosynthesis occurs mainly in the mitochondria, but there also exists an alternative synthesis route for CDP-diacylglycerol that takes place in the endoplasmic reticulum. This second route may supplement this pathway. All membrane-localized enzymes are coloured dark green in the image. First, dihydroxyacetone phosphate (or glycerone phosphate) from glycolysis is used by the cytosolic enzyme glycerol-3-phosphate dehydrogenase [NAD(+)] to synthesize sn-glycerol 3-phosphate. Second, the mitochondrial outer membrane enzyme glycerol-3-phosphate acyltransferase esterifies an acyl-group to the sn-1 position of sn-glycerol 3-phosphate to form 1-acyl-sn-glycerol 3-phosphate (lysophosphatidic acid or LPA). Third, the enzyme 1-acyl-sn-glycerol-3-phosphate acyltransferase converts LPA into phosphatidic acid (PA or 1,2-diacyl-sn-glycerol 3-phosphate) by esterifying an acyl-group to the sn-2 position of the glycerol backbone. PA is then transferred to the inner mitochondrial membrane to continue cardiolipin synthesis. Fourth, magnesium-dependent phosphatidate cytidylyltransferase catalyzes the conversion of PA into CDP-diacylglycerol. Fifth, CDP-diacylglycerol--glycerol-3-phosphate 3-phosphatidyltransferase synthesizes phosphatidylglycerophosphate (PGP). Sixth, phosphatidylglycerophosphatase and protein-tyrosine phosphatase dephosphorylates PGP to form phosphatidylglycerol (PG). Last, cardiolipin synthase catalyzes the synthesis of cardiolipin by transferring a phosphatidyl group from a second CDP-diacylglycerol to PG. It requires a divalent metal cation cofactor.

## References
PMID 16678169, PMID 21173190, PMID 22409430, PMID 18238778, PMID 16460752, PMID 24549054, PMID 7772607, PMID 14702039, PMID 17974005